One subsystem of Path2Models BMID000000141980, a genome-scale metabolic model of Prevotella ruminicola (strain ATCC 19189 / JCM 8958 / 23): 1 reaction and 2 genes.
The model assigns no subsystems; reactions are grouped by the KEGG pathway of their KEGG reaction, so a group may be only a fragment of its pathway. Arrows are two-way because the pipeline did not curate directions.

1. dTDPglucose 4,6-hydro-lyase, EC 4.2.1.46
   H2O + dTDP-4-dehydro-6-deoxy-alpha-D-glucose <=> dTDP-alpha-D-glucose  (intracellular)
   Genes: PRU_RS00850 or MetaCyc_GHX6_168_MONOMER

Subsystem: Biosynthesis of vancomycin group antibiotics